beta-Alanine metabolism in Aggregatibacter actinomycetemcomitans ANH9381
Subsystem of Path2Models BMID000000140347, a genome-scale metabolic model of Aggregatibacter actinomycetemcomitans ANH9381. It holds 3 reactions and 3 genes.
The model assigns no subsystems; reactions are grouped by the KEGG pathway of their KEGG reaction, so a group may be only a fragment of its pathway. Arrows are two-way because the pipeline did not curate directions.

reaction | equation | compartment | EC | gene rule | PMID
MNXR3607_i: 3-Oxopropanoate:NAD+ oxidoreductase (decarboxylating, CoA-acetylating) | CoA + 3-oxopropanoate + NAD(+) <=> NADH(2-) + CO(2) + acetyl-CoA(4-) | intracellular | 1.2.1.-, 1.2.1.18, 1.2.1.27 | ANH9381_2197 or MetaCyc_GHNV_2104_MONOMER | -
MNXR5704_i: 3-Oxopropanoate:NADP+ oxidoreductase (decarboxylating, CoA-acetylating) | CO(2) + acetyl-CoA(4-) + NADPH <=> CoA + 3-oxopropanoate + NADP(+) | intracellular | 1.2.1.-, 1.2.1.18 | ANH9381_2197 or MetaCyc_GHNV_2111_MONOMER | -
MNXR161_i: 3-hydroxypropanoate:NAD+ oxidoreductase | H(+) + NADH(2-) + 3-oxopropanoate <=> NAD(+) + 3-hydroxypropanoate | intracellular | 1.1.1.59 | - | -